AGORA2 Acinetobacter sp RUH2624: Fatty acid synthesis (part 2 of 2)
Organism: Acinetobacter sp RUH2624
131 reactions and 28 genes.

66. 6-methyl-trans-oct-2-enoyl-ACPNAD+ oxidoreductase (A-specific) (EAR6M8x), EC 1.3.1.9
   6-methyl-trans-oct-2-enoyl-ACP + proton + Nicotinamide adenine dinucleotide - reduced → 6-methyl-octanoyl-ACP + Nicotinamide adenine dinucleotide  (cytosol)
   Genes: HMPREF0014_RS22680

67. 6-methyl-octanoyl-ACPmalonyl-[acyl-carrier-protein] C-acyltransferase (decarboxylating) (3OAS6M8), EC 2.3.1.41
   6-methyl-octanoyl-ACP + proton + Malonyl-[acyl-carrier protein] → 8-methyl-3-oxo-decanoyl-ACP + acyl carrier protein + Carbon dioxide  (cytosol)
   Genes: unknown gene and HMPREF0014_RS08860

68. 8-methyl-3-oxo-decanoyl-ACPNADP+ oxidoreductase (3OAR8M10), EC 1.1.1.100
   8-methyl-3-oxo-decanoyl-ACP + proton + Nicotinamide adenine dinucleotide phosphate - reduced ⇌ 8-methyl-3-hydroxy-decanoyl-ACP + Nicotinamide adenine dinucleotide phosphate  (cytosol)
   Genes: HMPREF0014_RS12540 or HMPREF0014_RS16825 or HMPREF0014_RS13980 or HMPREF0014_RS07165 or HMPREF0014_RS09285 or HMPREF0014_RS07880 or HMPREF0014_RS14850

69. 8-methyl-3-hydroxy-decanoyl-ACP hydro-lyase (3HAD8M10), EC 4.2.1.59
   8-methyl-3-hydroxy-decanoyl-ACP → 8-methyl-trans-dec-2-enoyl-ACP + Water  (cytosol)

70. 8-methyl-trans-dec-2-enoyl-ACPNAD+ oxidoreductase (A-specific) (EAR8M10x), EC 1.3.1.9
   8-methyl-trans-dec-2-enoyl-ACP + proton + Nicotinamide adenine dinucleotide - reduced → 8-methyl-decanoyl-ACP + Nicotinamide adenine dinucleotide  (cytosol)
   Genes: HMPREF0014_RS22680

71. 8-methyl-decanoyl-ACPmalonyl-[acyl-carrier-protein] C-acyltransferase (decarboxylating) (3OAS8M10), EC 2.3.1.41
   8-methyl-decanoyl-ACP + proton + Malonyl-[acyl-carrier protein] → 10-methyl-3-oxo-dodecanoyl-ACP + acyl carrier protein + Carbon dioxide  (cytosol)
   Genes: HMPREF0014_RS08860 and unknown gene

72. 10-methyl-3-oxo-dodecanoyl-ACPNADP+ oxidoreductase (3OAR10M12), EC 1.1.1.100
   10-methyl-3-oxo-dodecanoyl-ACP + proton + Nicotinamide adenine dinucleotide phosphate - reduced ⇌ 10-methyl-3-hydroxy-dodecanoyl-ACP + Nicotinamide adenine dinucleotide phosphate  (cytosol)
   Genes: HMPREF0014_RS16825 or HMPREF0014_RS13980 or HMPREF0014_RS12540 or HMPREF0014_RS14850 or HMPREF0014_RS07880 or HMPREF0014_RS09285 or HMPREF0014_RS07165

73. 10-methyl-3-hydroxy-dodecanoyl-ACP hydro-lyase (3HAD10M12), EC 4.2.1.59
   10-methyl-3-hydroxy-dodecanoyl-ACP → 10-methyl-trans-dodec-2-enoyl-ACP + Water  (cytosol)

74. 10-methyl-trans-dodec-2-enoyl-ACPNAD+ oxidoreductase (A-specific) (EAR10M12x), EC 1.3.1.9
   10-methyl-trans-dodec-2-enoyl-ACP + proton + Nicotinamide adenine dinucleotide - reduced → 10-methyl-dodecanoyl-ACP + Nicotinamide adenine dinucleotide  (cytosol)
   Genes: HMPREF0014_RS22680

75. 4-methyl-pentanoyl-ACPmalonyl-[acyl-carrier-protein] C-acyltransferase (decarboxylating) (3OAS4M5), EC 2.3.1.41
   4-methyl-pentanoyl-ACP + proton + Malonyl-[acyl-carrier protein] → 6-methyl-3-oxo-heptanoyl-ACP + acyl carrier protein + Carbon dioxide  (cytosol)
   Genes: HMPREF0014_RS08860 and unknown gene

76. 6-methyl-3-oxo-heptanoyl-ACPNADP+ oxidoreductase (3OAR6M7), EC 1.1.1.100
   6-methyl-3-oxo-heptanoyl-ACP + proton + Nicotinamide adenine dinucleotide phosphate - reduced ⇌ 6-methyl-3-hydroxy-heptanoyl-ACP + Nicotinamide adenine dinucleotide phosphate  (cytosol)
   Genes: HMPREF0014_RS14850 or HMPREF0014_RS07880 or HMPREF0014_RS09285 or HMPREF0014_RS07165 or HMPREF0014_RS16825 or HMPREF0014_RS13980 or HMPREF0014_RS12540

77. 3-oxoacyl-[acyl-carrier-protein] synthase (n-C6:0) (3OAS60), EC 2.3.1.41
   Butyryl-ACP (n-C4:0ACP) + proton + Malonyl-[acyl-carrier protein] → 3-Oxohexanoyl-[acyl-carrier protein] + acyl carrier protein + Carbon dioxide  (cytosol)
   Genes: (unknown gene and HMPREF0014_RS08860) or (HMPREF0014_RS21645 or HMPREF0014_RS07370)

78. 3-oxoacyl-[acyl-carrier-protein] reductase (n-C6:0) (3OAR60), EC 1.1.1.100
   3-Oxohexanoyl-[acyl-carrier protein] + proton + Nicotinamide adenine dinucleotide phosphate - reduced ⇌ (R)-3-Hydroxyhexanoyl-[acyl-carrier protein] + Nicotinamide adenine dinucleotide phosphate  (cytosol)
   Genes: HMPREF0014_RS07880 or HMPREF0014_RS14850 or HMPREF0014_RS07165 or HMPREF0014_RS09285 or HMPREF0014_RS13980 or HMPREF0014_RS16825 or HMPREF0014_RS12540

79. 3-hydroxyacyl-[acyl-carrier-protein] dehydratase (n-C6:0) (3HAD60), EC 4.2.1.59
   (R)-3-Hydroxyhexanoyl-[acyl-carrier protein] → Water + trans-Hex-2-enoyl-[acyl-carrier protein]  (cytosol)

80. enoyl-[acyl-carrier-protein] reductase (NADH) (n-C6:0) (EAR60x), EC 1.3.1.9
   proton + Nicotinamide adenine dinucleotide - reduced + trans-Hex-2-enoyl-[acyl-carrier protein] → Hexanoyl-ACP (n-C6:0ACP) + Nicotinamide adenine dinucleotide  (cytosol)
   Genes: HMPREF0014_RS22680

81. 3-oxoacyl-[acyl-carrier-protein] synthase (n-C8:0) (3OAS80), EC 2.3.1.41
   proton + Hexanoyl-ACP (n-C6:0ACP) + Malonyl-[acyl-carrier protein] → 3-Oxooctanoyl-[acyl-carrier protein] + acyl carrier protein + Carbon dioxide  (cytosol)
   Genes: (HMPREF0014_RS08860 and unknown gene) or (HMPREF0014_RS07370 or HMPREF0014_RS21645)

82. 3-oxoacyl-[acyl-carrier-protein] reductase (n-C8:0) (3OAR80), EC 1.1.1.100
   3-Oxooctanoyl-[acyl-carrier protein] + proton + Nicotinamide adenine dinucleotide phosphate - reduced ⇌ (R)-3-Hydroxyoctanoyl-[acyl-carrier protein] + Nicotinamide adenine dinucleotide phosphate  (cytosol)
   Genes: HMPREF0014_RS12540 or HMPREF0014_RS16825 or HMPREF0014_RS13980 or HMPREF0014_RS07165 or HMPREF0014_RS09285 or HMPREF0014_RS14850 or HMPREF0014_RS07880

83. 3-hydroxyacyl-[acyl-carrier-protein] dehydratase (n-C8:0) (3HAD80), EC 4.2.1.59
   (R)-3-Hydroxyoctanoyl-[acyl-carrier protein] → Water + trans-Oct-2-enoyl-[acyl-carrier protein]  (cytosol)

84. enoyl-[acyl-carrier-protein] reductase (NADH) (n-C8:0) (EAR80x), EC 1.3.1.9
   proton + Nicotinamide adenine dinucleotide - reduced + trans-Oct-2-enoyl-[acyl-carrier protein] → Nicotinamide adenine dinucleotide + Octanoyl-ACP (n-C8:0ACP)  (cytosol)
   Genes: HMPREF0014_RS22680

85. 6-methyl-heptanoyl-ACPmalonyl-[acyl-carrier-protein] C-acyltransferase (decarboxylating) (3OAS6M7), EC 2.3.1.41
   6-methyl-heptanoyl-ACP + proton + Malonyl-[acyl-carrier protein] → 8-methyl-3-oxo-nonanoyl-ACP + acyl carrier protein + Carbon dioxide  (cytosol)
   Genes: HMPREF0014_RS08860 and unknown gene

86. 8-methyl-3-oxo-nonanoyl-ACPNADP+ oxidoreductase (3OAR8M9), EC 1.1.1.100
   8-methyl-3-oxo-nonanoyl-ACP + proton + Nicotinamide adenine dinucleotide phosphate - reduced ⇌ 8-methyl-3-hydroxy-nonanoyl-ACP + Nicotinamide adenine dinucleotide phosphate  (cytosol)
   Genes: HMPREF0014_RS07165 or HMPREF0014_RS09285 or HMPREF0014_RS14850 or HMPREF0014_RS07880 or HMPREF0014_RS12540 or HMPREF0014_RS16825 or HMPREF0014_RS13980

87. 8-methyl-nonanoyl-ACPmalonyl-[acyl-carrier-protein] C-acyltransferase (decarboxylating) (3OAS8M9), EC 2.3.1.41
   8-methyl-nonanoyl-ACP + proton + Malonyl-[acyl-carrier protein] → 10-methyl-3-oxo-undecanoyl-ACP + acyl carrier protein + Carbon dioxide  (cytosol)
   Genes: unknown gene and HMPREF0014_RS08860

88. 10-methyl-3-oxo-undecanoyl-ACPNADP+ oxidoreductase (3OAR10M11), EC 1.1.1.100
   10-methyl-3-oxo-undecanoyl-ACP + proton + Nicotinamide adenine dinucleotide phosphate - reduced ⇌ 10-methyl-3-hydroxy-undecanoyl-ACP + Nicotinamide adenine dinucleotide phosphate  (cytosol)
   Genes: HMPREF0014_RS07165 or HMPREF0014_RS09285 or HMPREF0014_RS14850 or HMPREF0014_RS07880 or HMPREF0014_RS12540 or HMPREF0014_RS16825 or HMPREF0014_RS13980

89. beta-ketoacyl-ACP synthase (KAS14), EC 2.3.1.41
   Acetyl-ACP + proton + Malonyl-[acyl-carrier protein] → acyl carrier protein + Acetoacetyl-ACP + Carbon dioxide  (cytosol)
   Genes: (HMPREF0014_RS08860 and unknown gene) or (HMPREF0014_RS21645 or HMPREF0014_RS07370)

90. 3-oxoacyl-[acyl-carrier-protein] reductase (n-C4:0) (3OAR40), EC 1.1.1.100
   Acetoacetyl-ACP + proton + Nicotinamide adenine dinucleotide phosphate - reduced ⇌ (3R)-3-Hydroxyacyl-[acyl-carrier protein] + Nicotinamide adenine dinucleotide phosphate  (cytosol)
   Genes: HMPREF0014_RS09285 or HMPREF0014_RS07165 or HMPREF0014_RS14850 or HMPREF0014_RS07880 or HMPREF0014_RS12540 or HMPREF0014_RS16825 or HMPREF0014_RS13980

91. 3-hydroxyacyl-[acyl-carrier-protein] dehydratase (n-C4:0) (3HAD40), EC 4.2.1.59
   (3R)-3-Hydroxyacyl-[acyl-carrier protein] → But-2-enoyl-[acyl-carrier protein] + Water  (cytosol)

92. enoyl-[acyl-carrier-protein] reductase (NADH) (n-C4:0) (EAR40x), EC 1.3.1.9
   But-2-enoyl-[acyl-carrier protein] + proton + Nicotinamide adenine dinucleotide - reduced → Butyryl-ACP (n-C4:0ACP) + Nicotinamide adenine dinucleotide  (cytosol)
   Genes: HMPREF0014_RS22680

93. 12-methyl-trans-tridec-2-enoyl-ACPNAD+ oxidoreductase (A-specific) (EAR12M13x), EC 1.3.1.9
   12-methyl-trans-tridec-2-enoyl-ACP + proton + Nicotinamide adenine dinucleotide - reduced → 12-methyl-tridecanoyl-ACP + Nicotinamide adenine dinucleotide  (cytosol)
   Genes: HMPREF0014_RS22680

94. 14-methyl-trans-pentadec-2-enoyl-ACPNAD+ oxidoreductase (A-specific) (EAR14M15x), EC 1.3.1.9
   14-methyl-trans-pentadec-2-enoyl-ACP + proton + Nicotinamide adenine dinucleotide - reduced → 14-methyl-pentadecanoyl-ACP + Nicotinamide adenine dinucleotide  (cytosol)
   Genes: HMPREF0014_RS22680

95. enoyl-[acyl-carrier-protein] reductase (NADH) (n-C16:0) (EAR160x), EC 1.3.1.9
   proton + Nicotinamide adenine dinucleotide - reduced + trans-Hexadec-2-enoyl-[acyl-carrier protein] → Nicotinamide adenine dinucleotide + Palmitoyl-ACP (n-C16:0ACP)  (cytosol)
   Genes: HMPREF0014_RS22680

96. 4-methyl-trans-pent-2-enoyl-ACPNAD+ oxidoreductase (A-specific) (EAR4M5x), EC 1.3.1.9
   4-methyl-trans-pent-2-enoyl-ACP + proton + Nicotinamide adenine dinucleotide - reduced → 4-methyl-pentanoyl-ACP + Nicotinamide adenine dinucleotide  (cytosol)
   Genes: HMPREF0014_RS22680

97. 6-methyl-trans-hept-2-enoyl-ACPNAD+ oxidoreductase (A-specific) (EAR6M7x), EC 1.3.1.9
   6-methyl-trans-hept-2-enoyl-ACP + proton + Nicotinamide adenine dinucleotide - reduced → 6-methyl-heptanoyl-ACP + Nicotinamide adenine dinucleotide  (cytosol)
   Genes: HMPREF0014_RS22680

98. 8-methyl-trans-non-2-enoyl-ACPNAD+ oxidoreductase (A-specific) (EAR8M9x), EC 1.3.1.9
   8-methyl-trans-non-2-enoyl-ACP + proton + Nicotinamide adenine dinucleotide - reduced → 8-methyl-nonanoyl-ACP + Nicotinamide adenine dinucleotide  (cytosol)
   Genes: HMPREF0014_RS22680

99. 3-hydroxyacyl-CoA dehydratase (3-hydroxyisobutyryl-CoA) (ECOAH12), EC 4.2.1.17
   2-Methylprop-2-enoyl-CoA + Water → (S)-3-Hydroxyisobutyryl-CoA  (cytosol)
   Genes: HMPREF0014_RS21775 or HMPREF0014_RS16455 or HMPREF0014_RS09985 or HMPREF0014_RS23750 or HMPREF0014_RS07805 or HMPREF0014_RS22360

100. 2-Methylprop-2-enoyl-CoA (2-Methylbut-2-enoyl-CoA) (ECOAH9), EC 4.2.1.17
   2-methylcrotonoyl-CoA(4-) + Water ⇌ (2S,3S)-3-hydroxy-2-methylbutanoyl-CoA(4-)  (cytosol)
   Genes: (HMPREF0014_RS22360 or HMPREF0014_RS07805 or HMPREF0014_RS23750 or HMPREF0014_RS09985 or HMPREF0014_RS16455 or HMPREF0014_RS21775) or HMPREF0014_RS18140

101. 3-hydroxyacyl-CoA dehydrogenase (2-Methylacetoacetyl-CoA) (HACD9), EC 1.1.1.35
   (2S,3S)-3-hydroxy-2-methylbutanoyl-CoA(4-) + Nicotinamide adenine dinucleotide ⇌ 2-methylacetoacetyl-CoA(4-) + proton + Nicotinamide adenine dinucleotide - reduced  (cytosol)
   Genes: (HMPREF0014_RS23750 or HMPREF0014_RS14480 or HMPREF0014_RS18140) and HMPREF0014_RS18140

102. Fatty-Acid- Coenzyme A Ligase (Tetradecanoate) (FACOAL140i), EC 6.2.1.3
   ATP + Coenzyme A + tetradecanoate (n-C14:0) → AMP + Diphosphate + Tetradecanoyl-CoA (n-C14:0CoA)  (cytosol)
   Genes: HMPREF0014_RS21820 or HMPREF0014_RS24220 or HMPREF0014_RS10115 or HMPREF0014_RS23270

103. C160 Fatty Acid Activation (FACOAL160i), EC 6.2.1.3
   ATP + Coenzyme A + Hexadecanoate (n-C16:0) → AMP + Palmitoyl-CoA (n-C16:0CoA) + Diphosphate  (cytosol)
   Genes: HMPREF0014_RS21820 or HMPREF0014_RS24220 or HMPREF0014_RS10115 or HMPREF0014_RS23270

104. Fatty-Acid- Coenzyme A Ligase (Hexadecenoate) (FACOAL161)
   ATP + Coenzyme A + Hexadecenoate (n-C16:1) ⇌ AMP + Hexadecenoyl-CoA (n-C16:1CoA) + Diphosphate  (cytosol)
   Genes: HMPREF0014_RS23270 or HMPREF0014_RS10115 or HMPREF0014_RS24220 or HMPREF0014_RS21820

105. C180 Fatty Acid Activation (FACOAL180i), EC 6.2.1.3
   ATP + Coenzyme A + octadecanoate (n-C18:0) → AMP + Diphosphate + Stearoyl-CoA (n-C18:0CoA)  (cytosol)
   Genes: HMPREF0014_RS10115 or HMPREF0014_RS23270 or HMPREF0014_RS21820 or HMPREF0014_RS24220

106. C181 Fatty Acid Activation (FACOAL181i), EC 6.2.1.3
   ATP + Coenzyme A + octadecenoate (n-C18:1) → AMP + Octadecenoyl-CoA (n-C18:1CoA) + Diphosphate  (cytosol)
   Genes: HMPREF0014_RS21820 or HMPREF0014_RS24220 or HMPREF0014_RS10115 or HMPREF0014_RS23270

107. fatty-acid--CoA ligase (ANTEISO15) (FACOALAI15), EC 6.2.1.3
   ATP + Coenzyme A + Fatty acid (Anteiso-C15:0) ⇌ fa4coa,Anteiso-C15:0 CoA Anteisopentadecanoyl-CoA + AMP + Diphosphate  (cytosol)
   Genes: HMPREF0014_RS24220 or HMPREF0014_RS21820 or HMPREF0014_RS10115 or HMPREF0014_RS23270

108. fatty-acid--CoA ligase (ANTEISO17) (FACOALAI17), EC 6.2.1.3
   ATP + Coenzyme A + Fatty acid (Anteiso-C17:0) ⇌ fa12coa,Anteiso-C17:0 CoA Anteisoheptadecanoyl-CoA + AMP + Diphosphate  (cytosol)
   Genes: HMPREF0014_RS21820 or HMPREF0014_RS24220 or HMPREF0014_RS10115 or HMPREF0014_RS23270

109. fatty-acid--CoA ligase (ISO14) (FACOALI14), EC 6.2.1.3
   ATP + Coenzyme A + Fatty acid (Iso-C14:0) ⇌ AMP + fa1coa,Iso-C14:0 CoA Isotetradecanoyl-CoA + Diphosphate  (cytosol)
   Genes: HMPREF0014_RS10115 or HMPREF0014_RS23270 or HMPREF0014_RS21820 or HMPREF0014_RS24220

110. fatty-acid--CoA ligase (ISO15) (FACOALI15), EC 6.2.1.3
   ATP + Coenzyme A + Fatty acid (Iso-C15:0) ⇌ AMP + fa3coa,Iso-C15:0 CoA Isopentadecanoyl-CoA + Diphosphate  (cytosol)
   Genes: HMPREF0014_RS23270 or HMPREF0014_RS10115 or HMPREF0014_RS24220 or HMPREF0014_RS21820

111. fatty-acid--CoA ligase (ISO16) (FACOALI16), EC 6.2.1.3
   ATP + Coenzyme A + Fatty acid (iso-C16:0) ⇌ AMP + fa6coa,Iso-C16:0 CoA Isohexadecanoyl-CoA + Diphosphate  (cytosol)
   Genes: HMPREF0014_RS21820 or HMPREF0014_RS24220 or HMPREF0014_RS23270 or HMPREF0014_RS10115

112. fatty-acid--CoA ligase (ISO17) (FACOALI17), EC 6.2.1.3
   ATP + Coenzyme A + Fatty acid (Iso-C17:0) ⇌ AMP + fa11coa, Iso-C17:0 CoA Isoheptadecanoyl-CoA + Diphosphate  (cytosol)
   Genes: HMPREF0014_RS24220 or HMPREF0014_RS21820 or HMPREF0014_RS10115 or HMPREF0014_RS23270

113. 3-hydroxyacyl-CoA dehydrogenase (acetoacetyl-CoA) (HACD1), EC 1.1.1.35
   Acetoacetyl-CoA + proton + Nicotinamide adenine dinucleotide - reduced ⇌ (S)-3-hydroxybutanoyl-CoA(4-) + Nicotinamide adenine dinucleotide  (cytosol)
   Genes: (HMPREF0014_RS14480 or HMPREF0014_RS18140 or HMPREF0014_RS23750) and HMPREF0014_RS18140

114. 3-hydroxyacyl-CoA dehydratase (3-hydroxybutanoyl-CoA) (ECOAH1), EC 4.2.1.17
   (S)-3-hydroxybutanoyl-CoA(4-) ⇌ crotonoyl-CoA(4-) + Water  (cytosol)
   Genes: HMPREF0014_RS16455 or HMPREF0014_RS21775 or HMPREF0014_RS09985 or HMPREF0014_RS22360 or HMPREF0014_RS23750 or HMPREF0014_RS07805

115. 3-hydroxyacyl-CoA dehydrogenase (3-oxohexanoyl-CoA) (HACD2), EC 1.1.1.35
   3-Oxohexanoyl-CoA + proton + Nicotinamide adenine dinucleotide - reduced ⇌ (S)-3-Hydroxyhexanoyl-CoA + Nicotinamide adenine dinucleotide  (cytosol)
   Genes: HMPREF0014_RS18140 and (HMPREF0014_RS14480 or HMPREF0014_RS18140 or HMPREF0014_RS23750)

116. 3-hydroxyacyl-CoA dehydrogenase (3-oxooctanoyl-CoA) (HACD3), EC 1.1.1.35
   3-Oxooctanoyl-CoA + proton + Nicotinamide adenine dinucleotide - reduced ⇌ (S)-3-Hydroxyoctanoyl-CoA + Nicotinamide adenine dinucleotide  (cytosol)
   Genes: (HMPREF0014_RS18140 or HMPREF0014_RS14480 or HMPREF0014_RS23750) and HMPREF0014_RS18140

117. 3-hydroxyacyl-CoA dehydratase (3-hydroxyoctanoyl-CoA) (ECOAH3), EC 4.2.1.17
   (S)-3-Hydroxyoctanoyl-CoA ⇌ Water + trans-Oct-2-enoyl-CoA  (cytosol)
   Genes: HMPREF0014_RS21775 or HMPREF0014_RS16455 or HMPREF0014_RS09985 or HMPREF0014_RS22360 or HMPREF0014_RS23750 or HMPREF0014_RS07805

118. acyl-CoA dehydrogenase (octanoyl-CoA), reversed (ACOAD3rev), EC 1.3.8.7, 1.3.8.8
   proton + Nicotinamide adenine dinucleotide - reduced + trans-Oct-2-enoyl-CoA → Nicotinamide adenine dinucleotide + Octanoyl-CoA (n-C8:0CoA)  (cytosol)
   Genes: HMPREF0014_RS15575 or HMPREF0014_RS18925 or HMPREF0014_RS12605 or HMPREF0014_RS21810 or HMPREF0014_RS18715

119. 3-hydroxyacyl-CoA dehydrogenase (3-oxodecanoyl-CoA) (HACD4), EC 1.1.1.35
   3-Oxodecanoyl-CoA + proton + Nicotinamide adenine dinucleotide - reduced ⇌ (S)-3-Hydroxydecanoyl-CoA + Nicotinamide adenine dinucleotide  (cytosol)
   Genes: (HMPREF0014_RS23750 or HMPREF0014_RS14480 or HMPREF0014_RS18140) and HMPREF0014_RS18140

120. 3-hydroxyacyl-CoA dehydratase (3-hydroxydecanoyl-CoA) (ECOAH4), EC 4.2.1.17
   (S)-3-Hydroxydecanoyl-CoA ⇌ trans-Dec-2-enoyl-CoA + Water  (cytosol)
   Genes: HMPREF0014_RS09985 or HMPREF0014_RS21775 or HMPREF0014_RS16455 or HMPREF0014_RS07805 or HMPREF0014_RS23750 or HMPREF0014_RS22360

121. acyl-CoA dehydrogenase (decanoyl-CoA), reversed (ACOAD4rev), EC 1.3.8.7, 1.3.8.8
   trans-Dec-2-enoyl-CoA + proton + Nicotinamide adenine dinucleotide - reduced → Decanoyl-CoA (n-C10:0CoA) + Nicotinamide adenine dinucleotide  (cytosol)
   Genes: HMPREF0014_RS15575 or HMPREF0014_RS18925 or HMPREF0014_RS12605 or HMPREF0014_RS21810 or HMPREF0014_RS18715

122. 3-hydroxyacyl-CoA dehydrogenase (3-oxododecanoyl-CoA) (HACD5), EC 1.1.1.35
   3-Oxododecanoyl-CoA + proton + Nicotinamide adenine dinucleotide - reduced ⇌ (S)-3-Hydroxydodecanoyl-CoA + Nicotinamide adenine dinucleotide  (cytosol)
   Genes: (HMPREF0014_RS23750 or HMPREF0014_RS18140 or HMPREF0014_RS14480) and HMPREF0014_RS18140

123. 3-hydroxyacyl-CoA dehydratase (3-hydroxydodecanoyl-CoA) (ECOAH5), EC 4.2.1.17
   (S)-3-Hydroxydodecanoyl-CoA ⇌ trans-Dodec-2-enoyl-CoA + Water  (cytosol)
   Genes: HMPREF0014_RS22360 or HMPREF0014_RS23750 or HMPREF0014_RS07805 or HMPREF0014_RS21775 or HMPREF0014_RS16455 or HMPREF0014_RS09985

124. acyl-CoA dehydrogenase (dodecanoyl-CoA), reversed (ACOAD5rev), EC 1.3.8.7, 1.3.8.8
   trans-Dodec-2-enoyl-CoA + proton + Nicotinamide adenine dinucleotide - reduced → Dodecanoyl-CoA (n-C12:0CoA) + Nicotinamide adenine dinucleotide  (cytosol)
   Genes: HMPREF0014_RS12605 or HMPREF0014_RS15575 or HMPREF0014_RS18925 or HMPREF0014_RS18715 or HMPREF0014_RS21810

125. 3-hydroxyacyl-CoA dehydrogenase (3-oxotetradecanoyl-CoA) (HACD6), EC 1.1.1.35
   3-Oxotetradecanoyl-CoA + proton + Nicotinamide adenine dinucleotide - reduced ⇌ (S)-3-Hydroxytetradecanoyl-CoA + Nicotinamide adenine dinucleotide  (cytosol)
   Genes: (HMPREF0014_RS18140 or HMPREF0014_RS14480 or HMPREF0014_RS23750) and HMPREF0014_RS18140

126. 3-hydroxyacyl-CoA dehydratase (3-hydroxytetradecanoyl-CoA) (ECOAH6), EC 4.2.1.17
   (S)-3-Hydroxytetradecanoyl-CoA ⇌ Water + trans-Tetradec-2-enoyl-CoA  (cytosol)
   Genes: HMPREF0014_RS07805 or HMPREF0014_RS23750 or HMPREF0014_RS22360 or HMPREF0014_RS09985 or HMPREF0014_RS21775 or HMPREF0014_RS16455

127. acyl-CoA dehydrogenase (tetradecanoyl-CoA), reversed (ACOAD6rev), EC 1.3.8.7, 1.3.8.8
   proton + Nicotinamide adenine dinucleotide - reduced + trans-Tetradec-2-enoyl-CoA → Nicotinamide adenine dinucleotide + Tetradecanoyl-CoA (n-C14:0CoA)  (cytosol)
   Genes: HMPREF0014_RS21810 or HMPREF0014_RS18715 or HMPREF0014_RS18925 or HMPREF0014_RS15575 or HMPREF0014_RS12605

128. 3-hydroxyacyl-CoA dehydrogenase (3-oxohexadecanoyl-CoA) (HACD7), EC 1.1.1.35
   3-oxopalmitoyl-CoA(4-) + proton + Nicotinamide adenine dinucleotide - reduced ⇌ (S)-3-Hydroxyhexadecanoyl-CoA + Nicotinamide adenine dinucleotide  (cytosol)
   Genes: HMPREF0014_RS18140 and (HMPREF0014_RS18140 or HMPREF0014_RS14480 or HMPREF0014_RS23750)

129. 3-hydroxyacyl-CoA dehydratase (3-hydroxyhexadecanoyl-CoA) (ECOAH7), EC 4.2.1.17
   (S)-3-Hydroxyhexadecanoyl-CoA ⇌ Water + trans-Hexadec-2-enoyl-CoA  (cytosol)
   Genes: HMPREF0014_RS16455 or HMPREF0014_RS21775 or HMPREF0014_RS09985 or HMPREF0014_RS23750 or HMPREF0014_RS07805 or HMPREF0014_RS22360

130. acyl-CoA dehydrogenase (hexadecanoyl-CoA), irreversible (ACOAD7i), EC 1.3.8.7, 1.3.8.8
   proton + trans-Hexadec-2-enoyl-CoA + Nicotinamide adenine dinucleotide - reduced → Nicotinamide adenine dinucleotide + Palmitoyl-CoA (n-C16:0CoA)  (cytosol)
   Genes: HMPREF0014_RS18715 or HMPREF0014_RS21810 or HMPREF0014_RS12605 or HMPREF0014_RS15575 or HMPREF0014_RS18925

131. 3-hydroxyadipyl-CoA dehydrogenase (NADH) (HADPCOADH3), EC 1.1.1.35
   (3S)-3-Hydroxyadipyl-CoA + Nicotinamide adenine dinucleotide → proton + Nicotinamide adenine dinucleotide - reduced + 3-Oxoadipyl-CoA  (cytosol)
   Genes: HMPREF0014_RS18140 and (HMPREF0014_RS23750 or HMPREF0014_RS14480 or HMPREF0014_RS18140)